Histidine metabolism in Eggerthella lenta
Subsystem of Eggerthella lenta A2 (maitevs/proyecto_redes), a genome-scale metabolic model of Eggerthella lenta. It holds 16 reactions and 32 genes.
The model file names no subsystems; reactions are grouped by the subsystem or pathway that their identifiers have in BiGG, VMH, KEGG or MetaCyc, so a group may be only a fragment of its pathway.

1. Formimidoylglutamase (FGLU), EC 3.5.3.8
   H2O + N-formimino glutamate => L-glutamate + Formamide  (cytosol)
   Genes: Eggerthella_lenta_A2_CDS_2340 or Eggerthella_lenta_A2_CDS_2340_CDS

2. Iad[c] amidohydrolase (INHINDH)
   H2O + Indole-3-acetamide => Indole-3-acetate + Ammonium  (cytosol)
   Genes: Eggerthella_lenta_A2_CDS_3061 or Eggerthella_lenta_A2_CDS_3061_CDS

3. Phosphoribosylpyrophosphate Synthetase (PRPPS), EC 2.7.6.1
   ATP-energy + Alpha-D-ribose 5-phosphate <=> AMP + H+ + 5-Phospho-alpha-D-ribose 1-diphosphate  (cytosol)
   Genes: Eggerthella_lenta_A2_CDS_2063_CDS or Eggerthella_lenta_A2_CDS_2063

4. ATP phosphoribosyltransferase (ATPPRT), EC 2.4.2.17
   ATP-energy + 5-Phospho-alpha-D-ribose 1-diphosphate => Diphosphate + 1-(5-Phosphoribosyl)-ATP  (cytosol)
   Genes: Eggerthella_lenta_A2_CDS_995 or Eggerthella_lenta_A2_CDS_995_CDS or (unknown gene and (Eggerthella_lenta_A2_CDS_995 or Eggerthella_lenta_A2_CDS_995_CDS))

5. Phosphoribosyl-ATP pyrophosphatase (PRATPP), EC 3.6.1.31
   H2O + 1-(5-Phosphoribosyl)-ATP => H+ + Diphosphate + 1-(5-Phosphoribosyl)-AMP  (cytosol)
   Genes: (Eggerthella_lenta_A2_CDS_847 or Eggerthella_lenta_A2_CDS_847_CDS) and (Eggerthella_lenta_A2_CDS_1003_CDS or Eggerthella_lenta_A2_CDS_1003)

6. Phosphoribosyl-AMP cyclohydrolase (PRAMPC), EC 3.5.4.19
   H2O + 1-(5-Phosphoribosyl)-AMP => 1-(5-Phosphoribosyl)-5-[(5-phosphoribosylamino)methylideneamino]imidazole-4-carboxamide  (cytosol)
   Genes: (Eggerthella_lenta_A2_CDS_1003 or Eggerthella_lenta_A2_CDS_1003_CDS) and (Eggerthella_lenta_A2_CDS_847 or Eggerthella_lenta_A2_CDS_847_CDS)

7. 1-(5-phosphoribosyl)-5-[(5-phosphoribosylamino)methylideneamino)imidazole-4-carboxamide isomerase (PRMICI), EC 5.3.1.16
   1-(5-Phosphoribosyl)-5-[(5-phosphoribosylamino)methylideneamino]imidazole-4-carboxamide <=> 5-[(5-phospho-1-deoxyribulos-1-ylamino)methylideneamino]-1-(5-phosphoribosyl)imidazole-4-carboxamide  (cytosol)
   Genes: Eggerthella_lenta_A2_CDS_1001_CDS or Eggerthella_lenta_A2_CDS_1001

8. Imidazole-glycerol-3-phosphate synthase (IG3PS), EC 2.4.2.-, 4.1.3.-, 4.3.2.
   L-glutamine + 5-[(5-phospho-1-deoxyribulos-1-ylamino)methylideneamino]-1-(5-phosphoribosyl)imidazole-4-carboxamide => 5-Amino-1-(5-Phospho-D-ribosyl)imidazole-4-carboxamide + D-erythro-1-(Imidazol-4-yl)glycerol 3-phosphate + L-glutamate + H+  (cytosol)
   Genes: (Eggerthella_lenta_A2_CDS_1000 or Eggerthella_lenta_A2_CDS_1000_CDS) and (Eggerthella_lenta_A2_CDS_1002 or Eggerthella_lenta_A2_CDS_1002_CDS)

9. Imidazoleglycerol-phosphate dehydratase (IGPDH), EC 4.2.1.19
   D-erythro-1-(Imidazol-4-yl)glycerol 3-phosphate => H2O + 3-(Imidazol-4-yl)-2-oxopropyl phosphate  (cytosol)
   Genes: Eggerthella_lenta_A2_CDS_999 or Eggerthella_lenta_A2_CDS_999_CDS

10. Histidinol-phosphatase (HISTP), EC 3.1.3.15
   H2O + L-Histidinol phosphate => L-Histidinol + phosphate  (cytosol)
   Genes: Eggerthella_lenta_A2_CDS_1267_CDS or Eggerthella_lenta_A2_CDS_1267

11. Histidinol dehydrogenase (HISTD), EC 1.1.1.23
   H2O + L-Histidinol + 2 NAD+ => 3 H+ + L-histidine + 2 NADH  (cytosol)
   Genes: Eggerthella_lenta_A2_CDS_996 or Eggerthella_lenta_A2_CDS_996_CDS

12. Histidine Decarboxylase (HISDC), EC 4.1.1.22, 4.1.1.28
   H+ + L-histidine => CO2 + Histamine  (cytosol)
   Genes: Eggerthella_lenta_A2_CDS_2970_CDS or Eggerthella_lenta_A2_CDS_2970

13. L-histidinol:NAD+ oxidoreductase (HISTDOX)
   L-Histidinol + NAD+ <=> H+ + L-Histidinal + NADH  (cytosol)
   Genes: Eggerthella_lenta_A2_CDS_996_CDS or Eggerthella_lenta_A2_CDS_996 or Eggerthella_lenta_A2_CDS_996 or Eggerthella_lenta_A2_CDS_996_CDS

14. L-histidinal:NAD+ oxidoreductase (HISTLOX)
   H2O + L-Histidinal + NAD+ => 2 H+ + L-histidine + NADH  (cytosol)
   Genes: Eggerthella_lenta_A2_CDS_996_CDS or Eggerthella_lenta_A2_CDS_996 or Eggerthella_lenta_A2_CDS_996 or Eggerthella_lenta_A2_CDS_996_CDS

15. Imidazole Acetaldeyde Dehydrogenase (IMACTD), EC 1.2.1.3
   H2O + Imidazole-4-acetaldehyde + NAD+ => 2 H+ + Imidazol-4-ylacetate + NADH  (cytosol)
   Genes: Eggerthella_lenta_A2_CDS_2660_CDS or Eggerthella_lenta_A2_CDS_2660

16. N-Formyl-L-aspartate amidohydrolase (NFASPAH)
   H2O + N-Formyl-L-aspartate <=> L-aspartate + Formate  (cytosol)
   Genes: Eggerthella_lenta_A2_CDS_281 or Eggerthella_lenta_A2_CDS_281_CDS or Eggerthella_lenta_A2_CDS_485_CDS or Eggerthella_lenta_A2_CDS_485